# Metabolic pathways - Burkholderia thailandensis 2003015869 (part 4 of 10)
KEGG pathway btha01100
Organism: Burkholderia thailandensis 2003015869 (Prokaryotes > Bacteria > Betaproteobacteria > Burkholderia)
Derived from the reference map by orthology, which does not show that the pathway is active here.

## Molybdenum cofactor biosynthesis, GTP => molybdenum cofactor (module M00880, complete in this genome)
Step 1: GTP <=> (8S)-3',8-Cyclo-7,8-dihydroguanosine 5'-triphosphate. GTP + S-Adenosyl-L-methionine + Reduced acceptor <=> (8S)-3',8-Cyclo-7,8-dihydroguanosine 5'-triphosphate + 5'-Deoxyadenosine + L-Methionine + Acceptor (R09394, EC 4.1.99.22). Catalysed by GTP 3',8-cyclase: DR62_146.
Step 2: (8S)-3',8-Cyclo-7,8-dihydroguanosine 5'-triphosphate <=> Precursor Z. (8S)-3',8-Cyclo-7,8-dihydroguanosine 5'-triphosphate + H2O <=> Precursor Z + Diphosphate (R11372, EC 4.6.1.17). Catalysed by cyclic pyranopterin monophosphate synthase: moaC (DR62_1848).
Step 3: Precursor Z <=> Molybdopterin. Precursor Z + 2 Thiocarboxy-[sulfur-carrier protein] <=> Molybdopterin + 2 Sulfur-carrier protein (R09395, EC 2.8.1.12). Catalysed by molybdopterin synthase catalytic subunit: DR62_3034.
Step 4: Molybdopterin <=> Adenylated molybdopterin. ATP + Molybdopterin <=> Diphosphate + Adenylated molybdopterin (R09726, EC 2.7.7.75). Catalysed by molybdopterin adenylyltransferase: DR62_180.
Step 5: Adenylated molybdopterin <=> Molybdoenzyme molybdenum cofactor. Adenylated molybdopterin + Molybdate <=> Molybdoenzyme molybdenum cofactor + AMP + H2O (R09735, EC 2.10.1.1). Catalysed by molybdopterin molybdotransferase: DR62_148, DR62_3036.

## Adenine ribonucleotide biosynthesis, IMP => ADP,ATP (module M00049, complete in this genome)
Step 1: IMP <=> N6-(1,2-Dicarboxyethyl)-AMP. GTP + IMP + L-Aspartate <=> GDP + Orthophosphate + N6-(1,2-Dicarboxyethyl)-AMP (R01135, EC 6.3.4.4). Catalysed by adenylosuccinate synthase: DR62_2991.
Step 2: N6-(1,2-Dicarboxyethyl)-AMP <=> AMP. N6-(1,2-Dicarboxyethyl)-AMP <=> Fumarate + AMP (R01083, EC 4.3.2.2). Catalysed by adenylosuccinate lyase: DR62_644.
Step 3: AMP <=> ADP. ATP + AMP <=> 2 ADP (R00127, EC 2.7.4.3). Catalysed by adenylate kinase: DR62_1936.
Step 4: ADP <=> ATP. ATP + NDP <=> ADP + Nucleoside triphosphate (R00331, EC 2.7.4.6). Catalysed by nucleoside-diphosphate kinase: DR62_3005.

## CMP-KDO biosynthesis, ribulose-5P => CMP-KDO (module M00063, complete in this genome)
Step 1: D-Ribulose 5-phosphate <=> D-Arabinose 5-phosphate. D-Arabinose 5-phosphate <=> D-Ribulose 5-phosphate (R01530, EC 5.3.1.13). Catalysed by arabinose-5-phosphate isomerase: DR62_1685, DR62_500.
Step 2: D-Arabinose 5-phosphate <=> 3-Deoxy-D-manno-octulosonate 8-phosphate. 3-Deoxy-D-manno-octulosonate 8-phosphate + Orthophosphate <=> Phosphoenolpyruvate + D-Arabinose 5-phosphate + H2O (R03254, EC 2.5.1.55). Catalysed by 2-dehydro-3-deoxyphosphooctonate aldolase (KDO 8-P synthase): DR62_3316, DR62_502.
Step 3: 3-Deoxy-D-manno-octulosonate 8-phosphate <=> 3-Deoxy-D-manno-octulosonate. 3-Deoxy-D-manno-octulosonate 8-phosphate + H2O <=> 3-Deoxy-D-manno-octulosonate + Orthophosphate (R03350, EC 3.1.3.45). Catalysed by 3-deoxy-D-manno-octulosonate 8-phosphate phosphatase (KDO 8-P phosphatase): DR62_1684, DR62_501.
Step 4: 3-Deoxy-D-manno-octulosonate <=> CMP-3-deoxy-D-manno-octulosonate. CTP + 3-Deoxy-D-manno-octulosonate <=> Diphosphate + CMP-3-deoxy-D-manno-octulosonate (R03351, EC 2.7.7.38). Catalysed by 3-deoxy-manno-octulosonate cytidylyltransferase (CMP-KDO synthetase): DR62_1937.

## Entner-Doudoroff pathway, glucose-6P => glyceraldehyde-3P + pyruvate (module M00008, complete in this genome)
Step 1: beta-D-Glucose 6-phosphate <=> D-Glucono-1,5-lactone 6-phosphate. Reaction R02736 (DR62_315), as in step 1 of module M00004.
Step 2: D-Glucono-1,5-lactone 6-phosphate <=> 6-Phospho-D-gluconate. Reaction R02035 (DR62_317, DR62_2198), as in step 2 of module M00004.
Step 3: 6-Phospho-D-gluconate <=> 2-Dehydro-3-deoxy-6-phospho-D-gluconate. 6-Phospho-D-gluconate <=> 2-Dehydro-3-deoxy-6-phospho-D-gluconate + H2O (R02036, EC 4.2.1.12). Catalysed by phosphogluconate dehydratase: DR62_648.
Step 4: 2-Dehydro-3-deoxy-6-phospho-D-gluconate <=> D-Glyceraldehyde 3-phosphate + Pyruvate (R05605, EC 4.1.2.14). Catalysed by 2-dehydro-3-deoxyphosphogluconate aldolase / (4S)-4-hydroxy-2-oxoglutarate aldolase: DR62_647.

## Assimilatory sulfate reduction, sulfate => H2S (module M00176, complete in this genome)
Step 1: Sulfate <=> Adenylyl sulfate. ATP + Sulfate <=> Diphosphate + Adenylyl sulfate (R00529, EC 2.7.7.4). Catalysed by sulfate adenylyltransferase subunit 1: DR62_2030; sulfate adenylyltransferase subunit 2: DR62_2029, DR62_3261.
Step 2: Adenylyl sulfate <=> 3'-Phosphoadenylyl sulfate. ATP + Adenylyl sulfate <=> ADP + 3'-Phosphoadenylyl sulfate (R00509, EC 2.7.1.25). Catalysed by adenylylsulfate kinase: DR62_3277, DR62_37, DR62_5360.
Step 3: 3'-Phosphoadenylyl sulfate <=> Sulfite. Thioredoxin + 3'-Phosphoadenylyl sulfate <=> Thioredoxin disulfide + Sulfite + Adenosine 3',5'-bisphosphate (R02021, EC 1.8.4.8). Catalysed by phosphoadenosine phosphosulfate reductase: DR62_2028.
Step 4: Sulfite <=> Hydrogen sulfide. Hydrogen sulfide + 3 NADP+ + 3 H2O <=> Sulfite + 3 NADPH + 3 H+ (R00858, EC 1.8.1.2). Catalysed by sulfite reductase (NADPH) flavoprotein alpha-component: DR62_3438, DR62_3800; sulfite reductase (NADPH) hemoprotein beta-component: DR62_2026.

## Glycine cleavage system (module M00621, complete in this genome)
Step 1: Glycine + Lipoylprotein <=> [Protein]-S8-aminomethyldihydrolipoyllysine + CO2 (R03425, EC 1.4.4.2). Catalysed by glycine cleavage system P protein (glycine dehydrogenase): DR62_1118.
Step 2: [Protein]-S8-aminomethyldihydrolipoyllysine + Tetrahydrofolate <=> Dihydrolipoylprotein + 5,10-Methylenetetrahydrofolate + Ammonia (R04125, EC 2.1.2.10). Catalysed by glycine cleavage system T protein (aminomethyltransferase): DR62_1116.
Step 3: Dihydrolipoylprotein <=> Lipoylprotein. Dihydrolipoylprotein + NAD+ <=> Lipoylprotein + NADH + H+ (R03815, EC 1.8.1.4). Catalysed by dihydrolipoyl dehydrogenase: DR62_2686, DR62_3343, DR62_4818.
Step 4: From the substrate of step 2: Glycine + Tetrahydrofolate <=> Ammonia + 5,10-Methylenetetrahydrofolate. Glycine + Tetrahydrofolate + NAD+ <=> 5,10-Methylenetetrahydrofolate + Ammonia + CO2 + NADH + H+ (R01221, EC 1.4.1.27). Catalysed by glycine cleavage system P protein (glycine dehydrogenase): DR62_1118; dihydrolipoyl dehydrogenase: DR62_2686, DR62_3343, DR62_4818; glycine cleavage system T protein (aminomethyltransferase): DR62_1116; glycine cleavage system H protein: DR62_1117.

## Catechol ortho-cleavage, catechol => 3-oxoadipate (module M00568, complete in this genome)
Step 1: Catechol <=> cis,cis-Muconate. Catechol + Oxygen <=> cis,cis-Muconate (R00817, EC 1.13.11.1). Catalysed by catechol 1,2-dioxygenase: DR62_5393.
Step 2: cis,cis-Muconate <=> (S)-5-Oxo-2,5-dihydrofuran-2-acetate (R06989, EC 5.5.1.1). Catalysed by muconate cycloisomerase: DR62_5394.
Step 3: (S)-5-Oxo-2,5-dihydrofuran-2-acetate <=> 2-Oxo-2,3-dihydrofuran-5-acetate (R06990, EC 5.3.3.4). Catalysed by muconolactone D-isomerase: DR62_5392.
Step 4: 2-Oxo-2,3-dihydrofuran-5-acetate <=> 3-Oxoadipate. 2-Oxo-2,3-dihydrofuran-5-acetate + H2O <=> 3-Oxoadipate (R02991, EC 3.1.1.24). Catalysed by 3-oxoadipate enol-lactonase: DR62_4935.

## Leucine biosynthesis, 2-oxoisovalerate => 2-oxoisocaproate (module M00432, complete in this genome)
Step 1: 3-Methyl-2-oxobutanoic acid + Acetyl-CoA <=> alpha-Isopropylmalate. alpha-Isopropylmalate + CoA <=> Acetyl-CoA + 3-Methyl-2-oxobutanoic acid + H2O (R01213, EC 2.3.3.13). Catalysed by 2-isopropylmalate synthase: DR62_1654, DR62_2303.
Step 2: alpha-Isopropylmalate => (2R,3S)-3-Isopropylmalate. alpha-Isopropylmalate <=> 2-Isopropylmaleate + H2O (R03968, EC 4.2.1.33). Catalysed by 3-isopropylmalate/(R)-2-methylmalate dehydratase large subunit: DR62_5627; 3-isopropylmalate/(R)-2-methylmalate dehydratase small subunit: DR62_5629. Then: (2R,3S)-3-Isopropylmalate <=> 2-Isopropylmaleate + H2O (R04001, EC 4.2.1.33). Catalysed by 3-isopropylmalate/(R)-2-methylmalate dehydratase large subunit: DR62_5627; 3-isopropylmalate/(R)-2-methylmalate dehydratase small subunit: DR62_5629.
Step 3: (2R,3S)-3-Isopropylmalate <=> 4-Methyl-2-oxopentanoate. (2R,3S)-3-Isopropylmalate + NAD+ <=> (2S)-2-Isopropyl-3-oxosuccinate + NADH + H+ (R04426, EC 1.1.1.85). Catalysed by 3-isopropylmalate dehydrogenase: DR62_5630. Then: 4-Methyl-2-oxopentanoate + CO2 <=> (2S)-2-Isopropyl-3-oxosuccinate (R01652). Non-enzymatic.

## Fatty acid biosynthesis, initiation (module M00082, complete in this genome)
Step 1: Acetyl-CoA <=> Malonyl-CoA. ATP + Acetyl-CoA + HCO3- <=> ADP + Orthophosphate + Malonyl-CoA (R00742, EC 6.4.1.2). Catalysed by acetyl-CoA carboxylase, biotin carboxylase subunit: DR62_702; acetyl-CoA carboxylase carboxyl transferase subunit alpha: DR62_3286, DR62_4126; acetyl-CoA carboxylase carboxyl transferase subunit beta: DR62_5638; acetyl-CoA carboxylase biotin carboxyl carrier protein: DR62_701.
Step 2: Malonyl-CoA <=> Malonyl-[acyl-carrier protein]. Malonyl-CoA + Acyl-carrier protein <=> CoA + Malonyl-[acyl-carrier protein] (R01626, EC 2.3.1.39). Catalysed by [acyl-carrier-protein] S-malonyltransferase: DR62_134, DR62_2447.
Step 3: From the substrate of step 1: Acetyl-CoA <=> Acetyl-[acyl-carrier protein]. Reaction R01624. No gene is listed for this step.
Step 4: Acetyl-[acyl-carrier protein] + Malonyl-[acyl-carrier protein] <=> Acetoacetyl-[acp]. Reaction R04355 (DR62_131), as in step 1 of module M00083.
  Alternative to steps 3-4: Acetyl-CoA + Malonyl-[acyl-carrier protein] <=> Acetoacetyl-[acp]. Acetyl-CoA + Malonyl-[acyl-carrier protein] <=> Acetoacetyl-[acp] + CoA + CO2 (R10707, EC 2.3.1.180). Catalysed by 3-oxoacyl-[acyl-carrier-protein] synthase III: DR62_135, DR62_4388.

## Pyrrolnitrin biosynthesis, tryptophan => pyrrolnitrin (module M00790, complete in this genome)
Step 1: L-Tryptophan <=> 7-Chloro-L-tryptophan. L-Tryptophan + FADH2 + Cl- + Oxygen + H+ <=> 7-Chloro-L-tryptophan + FAD + 2 H2O (R09570, EC 1.14.19.9). Catalysed by tryptophan 7-halogenase: DR62_5270.
Step 2: 7-Chloro-L-tryptophan <=> Monodechloroaminopyrrolnitrin. 7-Chloro-L-tryptophan + Oxygen <=> Monodechloroaminopyrrolnitrin + CO2 + 2 H2O (R11105). Catalysed by monodechloroaminopyrrolnitrin synthase: DR62_5269.
Step 3: Monodechloroaminopyrrolnitrin <=> Aminopyrrolnitrin. Monodechloroaminopyrrolnitrin + FADH2 + Cl- + Oxygen + H+ <=> Aminopyrrolnitrin + FAD + 2 H2O (R11106, EC 1.14.19.-). Catalysed by tetracycline 7-halogenase / FADH2 O2-dependent halogenase: DR62_5268.
Step 4: Aminopyrrolnitrin <=> Pyrrolnitrin. Aminopyrrolnitrin + 2 NADPH + 2 Oxygen + 2 H+ <=> Pyrrolnitrin + 2 NADP+ + 2 H2O (R11107, EC 1.14.13.-). Catalysed by aminopyrrolnitrin oxygenase: DR62_5267.

## dTDP-L-Rha biosynthesis, Glc-1P => dTDP-L-Rha (module M00793, complete in this genome)
Step 1: D-Glucose 1-phosphate <=> dTDP-glucose. dTTP + D-Glucose 1-phosphate <=> Diphosphate + dTDP-glucose (R02328, EC 2.7.7.24). Catalysed by glucose-1-phosphate thymidylyltransferase: DR62_411.
Step 2: dTDP-glucose <=> dTDP-4-oxo-6-deoxy-D-glucose. dTDP-glucose <=> dTDP-4-oxo-6-deoxy-D-glucose + H2O (R06513, EC 4.2.1.46). Catalysed by dTDP-glucose 4,6-dehydratase: DR62_412.
Step 3: dTDP-4-oxo-6-deoxy-D-glucose <=> dTDP-4-dehydro-beta-L-rhamnose (R06514, EC 5.1.3.13). Catalysed by dTDP-4-dehydrorhamnose 3,5-epimerase: DR62_410.
Step 4: dTDP-4-dehydro-beta-L-rhamnose <=> dTDP-L-rhamnose. dTDP-L-rhamnose + NADP+ <=> dTDP-4-dehydro-beta-L-rhamnose + NADPH + H+ (R02777, EC 1.1.1.133). Catalysed by dTDP-4-dehydrorhamnose reductase: DR62_409.

## Lipoic acid biosynthesis, plants and bacteria, octanoyl-ACP => dihydrolipoyl-E2/H (module M00881, complete in this genome)
Step 1: Octanoyl-[acp] <=> [Lipoyl-carrier protein E2]-N6-octanoyl-L-lysine. Octanoyl-[acp] + Lipoyl-carrier protein E2 <=> [Lipoyl-carrier protein E2]-N6-octanoyl-L-lysine + Acyl-carrier protein (R12427, EC 2.3.1.181). Catalysed by lipoyl(octanoyl) transferase: DR62_1579.
Step 2: [Lipoyl-carrier protein E2]-N6-octanoyl-L-lysine <=> Enzyme N6-(dihydrolipoyl)lysine. [Lipoyl-carrier protein E2]-N6-octanoyl-L-lysine + [Fe-S] cluster scaffold protein carrying a [4Fe-4S]2+ cluster + 2 S-Adenosyl-L-methionine + 2 Reduced [2Fe-2S] ferredoxin + 8 H+ <=> Enzyme N6-(dihydrolipoyl)lysine + [Fe-S] cluster scaffold protein + 2 Hydrogen sulfide + 4 Fe2+ + 2 L-Methionine + 2 5'-Deoxyadenosine + 2 Oxidized [2Fe-2S] ferredoxin (R12423, EC 2.8.1.8). Catalysed by lipoyl synthase: DR62_1580.
Step 3: From the substrate of step 1: Octanoyl-[acp] <=> [Glycine cleavage system H]-N6-octanoyl-L-lysine. Octanoyl-[acp] + Glycine cleavage system H <=> [Glycine cleavage system H]-N6-octanoyl-L-lysine + Acyl-carrier protein (R12428, EC 2.3.1.181). Catalysed by lipoyl(octanoyl) transferase: DR62_1579.
Step 4: [Glycine cleavage system H]-N6-octanoyl-L-lysine <=> Dihydrolipoylprotein. [Glycine cleavage system H]-N6-octanoyl-L-lysine + [Fe-S] cluster scaffold protein carrying a [4Fe-4S]2+ cluster + 2 S-Adenosyl-L-methionine + 2 Reduced [2Fe-2S] ferredoxin + 8 H+ <=> Dihydrolipoylprotein + [Fe-S] cluster scaffold protein + 2 Hydrogen sulfide + 4 Fe2+ + 2 L-Methionine + 2 5'-Deoxyadenosine + 2 Oxidized [2Fe-2S] ferredoxin (R12424, EC 2.8.1.8). Catalysed by lipoyl synthase: DR62_1580.

## Hydroxyproline degradation, trans-4-hydroxy-L-proline => 2-oxoglutarate (module M00948, complete in this genome)
Step 1: Hydroxyproline <=> cis-4-Hydroxy-D-proline (R03296, EC 5.1.1.8). Catalysed by 4-hydroxyproline epimerase: DR62_4587.
Step 2: cis-4-Hydroxy-D-proline <=> 1-Pyrroline-4-hydroxy-2-carboxylate. cis-4-Hydroxy-D-proline + Acceptor <=> 1-Pyrroline-4-hydroxy-2-carboxylate + Reduced acceptor (R11428, EC 1.5.99.-). Catalysed by D-hydroxyproline dehydrogenase subunit beta: DR62_4586; D-hydroxyproline dehydrogenase subunit alpha: DR62_4584; D-hydroxyproline dehydrogenase subunit gamma: DR62_4585.
Step 3: 1-Pyrroline-4-hydroxy-2-carboxylate <=> 2,5-Dioxopentanoate. 1-Pyrroline-4-hydroxy-2-carboxylate + H2O <=> 2,5-Dioxopentanoate + Ammonia (R02280, EC 3.5.4.22). Catalysed by 1-pyrroline-4-hydroxy-2-carboxylate deaminase: DR62_4588.
Step 4: 2,5-Dioxopentanoate <=> 2-Oxoglutarate. 2,5-Dioxopentanoate + NADP+ + H2O <=> 2-Oxoglutarate + NADPH + H+ (R00264, EC 1.2.1.26, 1.2.1.3). Catalysed by aldehyde dehydrogenase (NAD+): DR62_2088, DR62_2965; 2,5-dioxopentanoate dehydrogenase: DR62_1378, DR62_4080, DR62_4590, DR62_4924.

## Guanine ribonucleotide degradation, GMP => Urate (module M00959, complete in this genome)
Step 1: GMP <=> Guanosine. GMP + H2O <=> Guanosine + Orthophosphate (R01227, EC 3.1.3.5). Catalysed by 5'/3'-nucleotidase: DR62_3013.
Step 2: Guanosine <=> Guanine. Guanosine + Orthophosphate <=> Guanine + alpha-D-Ribose 1-phosphate (R02147, EC 2.4.2.1). Catalysed by purine-nucleoside/S-methyl-5'-thioadenosine phosphorylase / adenosine deaminase: DR62_2982.
Step 3: Guanine <=> Xanthine. Guanine + H2O <=> Xanthine + Ammonia (R01676, EC 3.5.4.3). Catalysed by guanine deaminase: DR62_239.
Step 4: Xanthine <=> Urate. Reaction R02103 (DR62_453, DR62_452), as in step 7 of module M00958.

## Thiamine salvage pathway, HMP/HET => TMP (module M00899, complete in this genome)
Step 1: 5-(2-Hydroxyethyl)-4-methylthiazole <=> 4-Methyl-5-(2-phosphooxyethyl)thiazole. ATP + 5-(2-Hydroxyethyl)-4-methylthiazole <=> ADP + 4-Methyl-5-(2-phosphooxyethyl)thiazole (R04448, EC 2.7.1.50). Catalysed by hydroxyethylthiazole kinase: DR62_3696.
Step 2: New starting compound: 4-Amino-5-hydroxymethyl-2-methylpyrimidine <=> 4-Amino-2-methyl-5-(phosphooxymethyl)pyrimidine. ATP + 4-Amino-5-hydroxymethyl-2-methylpyrimidine <=> ADP + 4-Amino-2-methyl-5-(phosphooxymethyl)pyrimidine (R03471, EC 2.7.1.49). Catalysed by hydroxymethylpyrimidine/phosphomethylpyrimidine kinase: DR62_3224, DR62_3662, DR62_422.
Step 3: 4-Amino-2-methyl-5-(phosphooxymethyl)pyrimidine <=> 4-Amino-5-hydroxymethyl-2-methylpyrimidine diphosphate. ATP + 4-Amino-2-methyl-5-(phosphooxymethyl)pyrimidine <=> ADP + 4-Amino-5-hydroxymethyl-2-methylpyrimidine diphosphate (R04509, EC 2.7.4.7). Catalysed by hydroxymethylpyrimidine/phosphomethylpyrimidine kinase: DR62_3224, DR62_3662, DR62_422.
Step 4: 4-Amino-5-hydroxymethyl-2-methylpyrimidine diphosphate + 4-Methyl-5-(2-phosphooxyethyl)thiazole <=> Thiamin monophosphate. 4-Amino-5-hydroxymethyl-2-methylpyrimidine diphosphate + 4-Methyl-5-(2-phosphooxyethyl)thiazole <=> Diphosphate + Thiamin monophosphate (R03223, EC 2.5.1.3). Catalysed by thiamine-phosphate pyrophosphorylase: DR62_06000.

## GDP-DDmanHep biosynthesis, sedoheptulose-7P => GDP-DDmanHep (module M01028, complete in this genome)
Step 1: Sedoheptulose 7-phosphate <=> D-glycero-alpha-D-manno-Heptose 7-phosphate (R09769, EC 5.3.1.28). Catalysed by D-sedoheptulose 7-phosphate isomerase: DR62_1036, DR62_528.
Step 2: D-glycero-alpha-D-manno-Heptose 7-phosphate <=> D-glycero-alpha-D-manno-Heptose 1,7-bisphosphate. D-glycero-alpha-D-manno-Heptose 7-phosphate + ATP <=> D-glycero-alpha-D-manno-Heptose 1,7-bisphosphate + ADP (R09770, EC 2.7.1.168). Catalysed by D-glycero-alpha-D-manno-heptose-7-phosphate kinase: DR62_529.
Step 3: D-glycero-alpha-D-manno-Heptose 1,7-bisphosphate <=> D-glycero-alpha-D-manno-Heptose 1-phosphate. D-glycero-alpha-D-manno-Heptose 1,7-bisphosphate + H2O <=> D-glycero-alpha-D-manno-Heptose 1-phosphate + Orthophosphate (R09771, EC 3.1.3.83). Catalysed by D-glycero-D-manno-heptose 1,7-bisphosphate phosphatase: DR62_1782, DR62_526.
Step 4: D-glycero-alpha-D-manno-Heptose 1-phosphate <=> GDP-D-glycero-alpha-D-manno-heptose. D-glycero-alpha-D-manno-Heptose 1-phosphate + GTP <=> GDP-D-glycero-alpha-D-manno-heptose + Diphosphate (R09772, EC 2.7.7.71). Catalysed by D-glycero-alpha-D-manno-heptose 1-phosphate guanylyltransferase: DR62_527.

## UDP-MurNAc biosynthesis, anhMurNAc => UDP-MurNAc (module M00996, complete in this genome)
Step 1: 1,6-Anhydro-N-acetyl-beta-muramate <=> N-Acetylmuramic acid 6-phosphate. ATP + 1,6-Anhydro-N-acetyl-beta-muramate + H2O <=> ADP + N-Acetylmuramic acid 6-phosphate (R12755, EC 2.7.1.170). Catalysed by anhydro-N-acetylmuramic acid kinase: DR62_626.
Step 2: N-Acetylmuramic acid 6-phosphate <=> N-Acetylmuramate. N-Acetylmuramic acid 6-phosphate + H2O <=> N-Acetylmuramate + Orthophosphate (R11785, EC 3.1.3.105). Catalysed by N-acetyl-D-muramate 6-phosphate phosphatase: DR62_222.
Step 3: N-Acetylmuramate <=> N-Acetylmuramic acid alpha-1-phosphate. N-Acetylmuramate + ATP <=> N-Acetylmuramic acid alpha-1-phosphate + ADP (R11024, EC 2.7.1.221). Catalysed by N-acetylmuramate 1-kinase: DR62_1773.
Step 4: N-Acetylmuramic acid alpha-1-phosphate <=> UDP-N-acetylmuramate. N-Acetylmuramic acid alpha-1-phosphate + UTP <=> UDP-N-acetylmuramate + Diphosphate (R11025, EC 2.7.7.99). Catalysed by N-acetyl-alpha-D-muramate 1-phosphate uridylyltransferase: DR62_1772.

## Serine biosynthesis, glycerate-3P => serine (module M00020, complete in this genome)
Step 1: 3-Phospho-D-glycerate <=> 3-Phosphonooxypyruvate. 3-Phospho-D-glycerate + NAD+ <=> 3-Phosphonooxypyruvate + NADH + H+ (R01513, EC 1.1.1.95). Catalysed by D-3-phosphoglycerate dehydrogenase / 2-oxoglutarate reductase: DR62_1316, DR62_2360, DR62_3923.
Step 2: 3-Phosphonooxypyruvate <=> O-Phospho-L-serine. O-Phospho-L-serine + 2-Oxoglutarate <=> 3-Phosphonooxypyruvate + L-Glutamate (R04173, EC 2.6.1.52). Catalysed by phosphoserine aminotransferase: DR62_217, DR62_3263.
Step 3: O-Phospho-L-serine <=> L-Serine. O-Phospho-L-serine + H2O <=> L-Serine + Orthophosphate (R00582, EC 3.1.3.3). Catalysed by phosphoserine phosphatase: DR62_2972, DR62_5060.

## Phenylalanine biosynthesis, chorismate => phenylpyruvate => phenylalanine (module M00024, complete in this genome)
Step 1: Chorismate <=> Prephenate (R01715, EC 5.4.99.5). Catalysed by chorismate mutase: DR62_255; chorismate mutase / prephenate dehydratase: DR62_216.
Step 2: Prephenate <=> Phenylpyruvate. Prephenate <=> Phenylpyruvate + H2O + CO2 (R01373, EC 4.2.1.51, 4.2.1.91). Catalysed by cyclohexadienyl dehydratase: DR62_1149; chorismate mutase / prephenate dehydratase: DR62_216.
Step 3: Phenylpyruvate <=> L-Phenylalanine. L-Phenylalanine + 2-Oxoglutarate <=> Phenylpyruvate + L-Glutamate (R00694, EC 2.6.1.57, 2.6.1.9). Catalysed by histidinol-phosphate aminotransferase: DR62_1665, DR62_896; aromatic-amino-acid transaminase: DR62_4040, DR62_4551, DR62_4798.

## Proline biosynthesis, glutamate => proline (module M00015, complete in this genome)
Step 1: L-Glutamate <=> L-Glutamyl 5-phosphate. ATP + L-Glutamate <=> ADP + L-Glutamyl 5-phosphate (R00239, EC 2.7.2.11). Catalysed by glutamate 5-kinase: DR62_720.
Step 2: L-Glutamyl 5-phosphate <=> L-Glutamate 5-semialdehyde. L-Glutamate 5-semialdehyde + Orthophosphate + NADP+ <=> L-Glutamyl 5-phosphate + NADPH + H+ (R03313, EC 1.2.1.41). Catalysed by glutamate-5-semialdehyde dehydrogenase: DR62_651.
Step 3: L-Glutamate 5-semialdehyde <=> (S)-1-Pyrroline-5-carboxylate. L-Glutamate 5-semialdehyde <=> (S)-1-Pyrroline-5-carboxylate + H2O (R03314). Non-enzymatic.
Step 4: (S)-1-Pyrroline-5-carboxylate <=> L-Proline. L-Proline + NADP+ <=> (S)-1-Pyrroline-5-carboxylate + NADPH + H+ (R01251, EC 1.5.1.2). Catalysed by pyrroline-5-carboxylate reductase: DR62_580.

## Acylglycerol degradation (module M00098, complete in this genome)
Step 1: Triacylglycerol <=> 1,2-Diacyl-sn-glycerol. Triacylglycerol + H2O <=> 1,2-Diacyl-sn-glycerol + Fatty acid (R02250, EC 3.1.1.3). Catalysed by triacylglycerol lipase: DR62_4851, DR62_5596.
Step 2: 1,2-Diacyl-sn-glycerol <=> 1-Acylglycerol. 1,2-Diacyl-sn-glycerol + H2O <=> 1-Acylglycerol + Fatty acid (R02687, EC 3.1.1.3). Catalysed by triacylglycerol lipase: DR62_4851, DR62_5596.
Step 3: 1-Acylglycerol <=> Glycerol. 1-Acylglycerol + H2O <=> Glycerol + Fatty acid (R01351, EC 3.1.1.23). Catalysed by acylglycerol lipase: DR62_202.

## UDP-Glc biosynthesis, Glc => UDP-Glc (module M00549, complete in this genome)
Step 1: alpha-D-Glucose <=> alpha-D-Glucose 6-phosphate. Reaction R01786 (DR62_318), as in step 1 of module M00001.
Step 2: alpha-D-Glucose 6-phosphate <=> D-Glucose 1-phosphate. D-Glucose 1-phosphate <=> alpha-D-Glucose 6-phosphate (R00959, EC 5.4.2.2). Catalysed by phosphomannomutase / phosphoglucomutase: DR62_392.
Step 3: D-Glucose 1-phosphate <=> UDP-glucose. UTP + D-Glucose 1-phosphate <=> Diphosphate + UDP-glucose (R00289, EC 2.7.7.9). Catalysed by UTP--glucose-1-phosphate uridylyltransferase: DR62_2610, DR62_499, DR62_5653.

## Betaine biosynthesis, choline => betaine (module M00555, complete in this genome)
Step 1: Choline <=> Betaine aldehyde. Choline + Acceptor <=> Betaine aldehyde + Reduced acceptor (R01025, EC 1.1.99.1). Catalysed by choline dehydrogenase: DR62_3897.
Step 2: Betaine aldehyde <=> Betaine. Betaine aldehyde + NAD+ + H2O <=> Betaine + NADH + 2 H+ (R02565, EC 1.2.1.8). Catalysed by betaine-aldehyde dehydrogenase: DR62_3896, DR62_4684. Alternatively: Betaine aldehyde + NADP+ + H2O <=> Betaine + NADPH + 2 H+ (R02566, EC 1.2.1.8). Catalysed by betaine-aldehyde dehydrogenase: DR62_3896, DR62_4684.

## Assimilatory nitrate reduction, nitrate => ammonia (module M00531, complete in this genome)
Step 1: Nitrate <=> Nitrite. Nitrite + Acceptor + H2O <=> Nitrate + Reduced acceptor (R00798, EC 1.7.99.-). Catalysed by nitrate reductase / nitrite oxidoreductase, alpha subunit: narZ (DR62_3355), narZ (DR62_3718); nitrate reductase / nitrite oxidoreductase, beta subunit: narH (DR62_3356), narH (DR62_3717); assimilatory nitrate reductase catalytic subunit: DR62_1657; nitrate reductase gamma subunit: DR62_3358, DR62_3715.
Step 2: Nitrite <=> Ammonia. Ammonia + 3 NAD+ + 2 H2O <=> Nitrite + 3 NADH + 3 H+ (R00787, EC 1.7.1.15, 1.7.1.4). Catalysed by nitrite reductase (NADH) large subunit: DR62_3802; nitrite reductase (NADH) small subunit: DR62_3801; nitrite reductase [NAD(P)H] small subunit: DR62_1658; nitrite reductase [NAD(P)H] large subunit: DR62_1659. Alternatively: Ammonia + 3 NADP+ + 2 H2O <=> Nitrite + 3 NADPH + 3 H+ (R00789, EC 1.7.1.4). Catalysed by nitrite reductase [NAD(P)H] small subunit: DR62_1658; nitrite reductase [NAD(P)H] large subunit: DR62_1659.

## Phosphatidylcholine (PC) biosynthesis, PE => PC (module M00091, complete in this genome)
Step 1: Phosphatidylethanolamine <=> Phosphatidyl-N-methylethanolamine. S-Adenosyl-L-methionine + Phosphatidylethanolamine <=> S-Adenosyl-L-homocysteine + Phosphatidyl-N-methylethanolamine (R02056, EC 2.1.1.17). Catalysed by phosphatidylethanolamine/phosphatidyl-N-methylethanolamine N-methyltransferase: DR62_223.
Step 2: Phosphatidyl-N-methylethanolamine <=> Phosphatidyl-N-dimethylethanolamine. S-Adenosyl-L-methionine + Phosphatidyl-N-methylethanolamine <=> S-Adenosyl-L-homocysteine + Phosphatidyl-N-dimethylethanolamine (R03424, EC 2.1.1.71). Catalysed by phosphatidylethanolamine/phosphatidyl-N-methylethanolamine N-methyltransferase: DR62_223.
Step 3: Phosphatidyl-N-dimethylethanolamine <=> Phosphatidylcholine. S-Adenosyl-L-methionine + Phosphatidyl-N-dimethylethanolamine <=> S-Adenosyl-L-homocysteine + Phosphatidylcholine (R01320, EC 2.1.1.71). Catalysed by phosphatidylethanolamine/phosphatidyl-N-methylethanolamine N-methyltransferase: DR62_223.

## Phosphatidylethanolamine (PE) biosynthesis, PA => PS => PE (module M00093, complete in this genome)
Step 1: Phosphatidate <=> CDP-diacylglycerol. CTP + Phosphatidate <=> Diphosphate + CDP-diacylglycerol (R01799, EC 2.7.7.41). Catalysed by phosphatidate cytidylyltransferase: DR62_3197.
Step 2: CDP-diacylglycerol <=> Phosphatidylserine. CDP-diacylglycerol + L-Serine <=> CMP + Phosphatidylserine (R01800, EC 2.7.8.8). Catalysed by CDP-diacylglycerol---serine O-phosphatidyltransferase: DR62_2302.
Step 3: Phosphatidylserine <=> Phosphatidylethanolamine. Phosphatidylserine <=> Phosphatidylethanolamine + CO2 (R02055, EC 4.1.1.65). Catalysed by phosphatidylserine decarboxylase: DR62_2301.

## Arginine biosynthesis, ornithine => arginine (module M00844, complete in this genome)
Step 1: Carbamoyl phosphate + L-Ornithine <=> L-Citrulline. Carbamoyl phosphate + L-Ornithine <=> Orthophosphate + L-Citrulline (R01398, EC 2.1.3.3). Catalysed by ornithine carbamoyltransferase: DR62_1930, DR62_2851.
Step 2: L-Citrulline + L-Aspartate <=> N-(L-Arginino)succinate. ATP + L-Citrulline + L-Aspartate <=> AMP + Diphosphate + N-(L-Arginino)succinate (R01954, EC 6.3.4.5). Catalysed by argininosuccinate synthase: DR62_1476.
Step 3: N-(L-Arginino)succinate <=> L-Arginine + Fumarate. N-(L-Arginino)succinate <=> Fumarate + L-Arginine (R01086, EC 4.3.2.1). Catalysed by argininosuccinate lyase: DR62_2075, DR62_3258.

## GDP-Man biosynthesis, Fru-6P => GDP-Man (module M01000, complete in this genome)
Step 1: D-Fructose 6-phosphate <=> D-Mannose 6-phosphate. D-Mannose 6-phosphate <=> D-Fructose 6-phosphate (R00772, EC 5.3.1.8). Catalysed by mannose-1-phosphate guanylyltransferase / mannose-6-phosphate isomerase: DR62_1722, DR62_543, DR62_5462.
Step 2: D-Mannose 6-phosphate <=> D-Mannose 1-phosphate (R01818, EC 5.4.2.8). Catalysed by phosphomannomutase / phosphoglucomutase: DR62_392.
Step 3: D-Mannose 1-phosphate <=> GDP-mannose. GTP + D-Mannose 1-phosphate <=> Diphosphate + GDP-mannose (R00885, EC 2.7.7.13). Catalysed by mannose-1-phosphate guanylyltransferase / mannose-6-phosphate isomerase: DR62_1722, DR62_543, DR62_5462.

## GDP-D-Rha biosynthesis, GDP-Man => GDP-D-Rha (module M01018, complete in this genome)
Step 1: GDP-mannose <=> GDP-4-dehydro-6-deoxy-D-mannose. GDP-mannose <=> GDP-4-dehydro-6-deoxy-D-mannose + H2O (R00888, EC 4.2.1.47). Catalysed by GDPmannose 4,6-dehydratase: DR62_5646.
Step 2: GDP-4-dehydro-6-deoxy-D-mannose <=> GDP-6-deoxy-D-mannose. GDP-6-deoxy-D-mannose + NAD+ <=> GDP-4-dehydro-6-deoxy-D-mannose + NADH + H+ (R03397, EC 1.1.1.281). Catalysed by GDP-4-dehydro-6-deoxy-D-mannose reductase: DR62_530. Alternatively: GDP-6-deoxy-D-mannose + NADP+ <=> GDP-4-dehydro-6-deoxy-D-mannose + NADPH + H+ (R03399, EC 1.1.1.281). Catalysed by GDP-4-dehydro-6-deoxy-D-mannose reductase: DR62_530.

## GDP-6-deoxy-Tal biosynthesis, GDP-Man => GDP-6-deoxy-Tal (module M01019, complete in this genome)
Step 1: GDP-mannose <=> GDP-4-dehydro-6-deoxy-D-mannose. Reaction R00888 (DR62_5646), as in step 1 of module M01018.
Step 2: GDP-4-dehydro-6-deoxy-D-mannose <=> GDP-6-deoxy-D-talose. GDP-6-deoxy-D-talose + NAD+ <=> GDP-4-dehydro-6-deoxy-D-mannose + NADH + H+ (R03396, EC 1.1.1.135). Catalysed by GDP-6-deoxy-D-talose 4-dehydrogenase: DR62_5644. Alternatively: GDP-6-deoxy-D-talose + NADP+ <=> GDP-4-dehydro-6-deoxy-D-mannose + NADPH + H+ (R03398, EC 1.1.1.135). Catalysed by GDP-6-deoxy-D-talose 4-dehydrogenase: DR62_5644.

## Glutathione biosynthesis, glutamate => glutathione (module M00118, complete in this genome)
Step 1: L-Glutamate <=> gamma-L-Glutamyl-L-cysteine. ATP + L-Glutamate + L-Cysteine <=> ADP + Orthophosphate + gamma-L-Glutamyl-L-cysteine (R00894, EC 6.3.2.2). Catalysed by glutamate---cysteine ligase: DR62_1298, DR62_1603; glutamate---cysteine ligase / carboxylate-amine ligase: DR62_1189.
Step 2: gamma-L-Glutamyl-L-cysteine <=> Glutathione. ATP + gamma-L-Glutamyl-L-cysteine + Glycine <=> ADP + Orthophosphate + Glutathione (R00497, EC 6.3.2.3). Catalysed by glutathione synthase: DR62_1604.

## Anthranilate degradation, anthranilate => catechol (module M00637, complete in this genome)
Step 1: Anthranilate <=> Catechol. Anthranilate + Oxygen + NADH + H+ <=> Catechol + Ammonia + CO2 + NAD+ (R00823, EC 1.14.12.1). Catalysed by anthranilate 1,2-dioxygenase large subunit: DR62_5397; anthranilate 1,2-dioxygenase small subunit: DR62_5398; anthranilate 1,2-dioxygenase ferredoxin component: DR62_5399; anthranilate 1,2-dioxygenase ferredoxin reductase component: DR62_5400. Alternatively: Anthranilate + Oxygen + NADPH + H+ <=> Catechol + Ammonia + CO2 + NADP+ (R00825, EC 1.14.12.1). Catalysed by anthranilate 1,2-dioxygenase large subunit: DR62_5397; anthranilate 1,2-dioxygenase small subunit: DR62_5398; anthranilate 1,2-dioxygenase ferredoxin component: DR62_5399; anthranilate 1,2-dioxygenase ferredoxin reductase component: DR62_5400.

## Phosphate acetyltransferase-acetate kinase pathway, acetyl-CoA => acetate (module M00579, complete in this genome)
Step 1: Acetyl-CoA <=> Acetyl phosphate. Acetyl-CoA + Orthophosphate <=> CoA + Acetyl phosphate (R00230, EC 2.3.1.8). Catalysed by phosphate acetyltransferase: DR62_5330.
Step 2: Acetyl phosphate <=> Acetate. ATP + Acetate <=> ADP + Acetyl phosphate (R00315, EC 2.7.2.1). Catalysed by acetate kinase: DR62_5329.

## Proline degradation, proline => glutamate (module M00970, complete in this genome)
Step 1: L-Proline <=> (S)-1-Pyrroline-5-carboxylate. L-Proline + Quinone <=> (S)-1-Pyrroline-5-carboxylate + Hydroquinone (R01253, EC 1.5.5.2). Catalysed by proline dehydrogenase: DR62_496; RHH-type transcriptional regulator, proline utilization regulon repressor / proline dehydrogenase / delta 1-pyrroline-5-carboxylate dehydrogenase: putA (DR62_1145).
Step 2: (S)-1-Pyrroline-5-carboxylate <=> L-Glutamate 5-semialdehyde. L-Glutamate 5-semialdehyde <=> (S)-1-Pyrroline-5-carboxylate + H2O (R03314). Non-enzymatic.
Step 3: L-Glutamate 5-semialdehyde <=> L-Glutamate. L-Glutamate 5-semialdehyde + NADP+ + H2O <=> L-Glutamate + NADPH + H+ (R13148, EC 1.2.1.88). Catalysed by RHH-type transcriptional regulator, proline utilization regulon repressor / proline dehydrogenase / delta 1-pyrroline-5-carboxylate dehydrogenase: putA.

## Cobalamin biosynthesis, anaerobic, uroporphyrinogen III => sirohydrochlorin => cobyrinate a,c-diamide (module M00924, partly present)
Step 1: Uroporphyrinogen III <=> Precorrin 2. 2 S-Adenosyl-L-methionine + Uroporphyrinogen III <=> 2 S-Adenosyl-L-homocysteine + Precorrin 2 (R03194, EC 2.1.1.107). Catalysed by uroporphyrin-III C-methyltransferase: DR62_2031, DR62_3805; uroporphyrinogen III methyltransferase / synthase: DR62_2084.
Step 2: Precorrin 2 <=> Sirohydrochlorin. Reaction R03947. No gene is listed for this step.
Step 3: Sirohydrochlorin <=> Cobalt-sirohydrochlorin. Sirohydrochlorin + Cobalt ion <=> Cobalt-sirohydrochlorin + 2 H+ (R05807, EC 4.99.1.3). Catalysed by sirohydrochlorin cobaltochelatase: DR62_2032.
